Vitamin B6 metabolism in Homo sapiens
Subsystem of blankName (MetNetComp/sbml2escher), a genome-scale metabolic model of Homo sapiens. It holds 11 reactions and 7 genes.

reaction | equation | compartment | EC | gene rule | PMID
pyridoxal-5'-phosphate phosphohydrolase | H2O + pyridoxal-phosphate → Pi + pyridoxal | cytosol | 3.1.3.74 | SH3BP1 or PHOSPHO2 or KLHL23 or PDXP | 1322411, 14522954
ATP:pyridoxal 5'-phosphotransferase | ATP + pyridoxal → ADP + H+ + pyridoxal-phosphate | cytosol | 2.7.1.35 | PDXK | 6088736
pyridoxine:oxygen oxidoreductase (deaminating) | H2O2 + pyridoxal ⇌ O2 + pyridoxine | cytosol | 1.1.3.12, 1.4.3.5 | PNPO | 6088736, 9601034
ATP:pyridoxine 5'-phosphotransferase | ATP + pyridoxine → ADP + H+ + pyridoxine-phosphate | cytosol | 2.7.1.35 | PDXK | 6088736
pyridoxine 5'-phosphate:oxygen oxidoreductase | O2 + pyridoxine-phosphate → H2O2 + pyridoxal-phosphate | cytosol | 1.4.3.5 | PNPO | 6088736, 9601034
pyridoxine-5'-phosphate phosphohydrolase | H2O + pyridoxine-phosphate → Pi + pyridoxine | cytosol | 3.1.3.74 | PHOSPHO2 or PDXP | -
pyridoxal:oxygen 4-oxidoreductase | H2O + O2 + pyridoxal → 4-pyridoxate + H2O2 | cytosol | 1.2.3.1 | AOX1 | -
ATP:pyridoxal 5'-phosphotransferase | ATP + pyridoxamine → ADP + H+ + pyridoxamine-phosphate | cytosol | 2.7.1.35 | PDXK | 6088736
pyridoxamine-5'-phosphate:oxygen oxidoreductase (deaminating) | H2O + O2 + pyridoxamine-phosphate → H+ + H2O2 + NH3 + pyridoxal-phosphate | cytosol | 1.4.3.5 | PNPO | 6088736, 9601034
pyridoxamine-5'-phosphate phosphohydrolase | H2O + pyridoxamine-phosphate → Pi + pyridoxamine | cytosol | 3.1.3.74 | PHOSPHO2 or PDXP | -
pyridoxamine:oxygen oxidoreductase (deaminating) | H2O + O2 + pyridoxamine → H+ + H2O2 + NH3 + pyridoxal | cytosol | 1.4.3.5 | PNPO | 6088736, 9601034

Genes: SH3BP1, PHOSPHO2, KLHL23, PDXP, PDXK, PNPO, AOX1